AGORA2 Bacillus cereus BAG2O 2: Aminobenzoate degradation
Organism: Bacillus cereus BAG2O 2
6 reactions and 16 genes.

1. 4 hydroxybenzoate carboxy lyase phenol forming
   4-hydroxybenzoate + H+ <=> CO2 + Phenol  (cytosol)
   Genes: WP_001254986.1 or ICQ_RS20555

2. Aryl dialkyl phosphate hydrolase
   Aryl dialkyl phosphate + H2O <=> Dialkyl phosphate + H+ + Phenol  (cytosol)
   Genes: ICQ_RS05790 or WP_000687390.1

3. 4-Nitrophenyl phosphate phosphohydrolase, EC 3.1.3.1, 3.1.3.2, 3.1.3.41
   4-nitrophenyl phosphate(2-) + H2O => H+ + phosphate + 4-Hydroxynitrobenzene, p-Nitrophenol  (cytosol)
   Genes: WP_000418929.1 or ICQ_RS20595 or WP_000714919.1 or ICQ_RS13955 or WP_000434869.1 or WP_000435005.1 or WP_000977075.1 or WP_000085634.1 or WP_000455364.1

4. Acylamide aminohydrolase, EC 3.5.1.4
   Benzamide + H2O => benzoate + Ammonium  (cytosol)
   Genes: ICQ_RS19045

5. Digallate acylhydrolase
   Digallate + H2O <=> 2 Gallate + H+  (cytosol)
   Genes: WP_000594891.1

6. mandelamide hydrolase
   H2O + (R)-Mandelamide <=> Ammonium + (R)-Mandelate  (cytosol)
   Genes: WP_000858202.1

Genes: WP_001254986.1, ICQ_RS20555, WP_000418929.1, ICQ_RS20595, WP_000714919.1, ICQ_RS13955, WP_000434869.1, WP_000435005.1, WP_000977075.1, WP_000085634.1, WP_000455364.1, ICQ_RS05790, WP_000687390.1, ICQ_RS19045, WP_000594891.1, WP_000858202.1